A KEGG organism pathway
Organism: Bradyrhizobium sp. BF49 (Prokaryotes > Bacteria > Alphaproteobacteria > Bradyrhizobium)
Derived from the reference map by orthology, which does not show that the pathway is active here.

Reactions
  D-Glucose 1-phosphate => dTDP-glucose. dTTP + D-Glucose 1-phosphate <=> Diphosphate + dTDP-glucose (R02328, EC 2.7.7.24). Catalysed by glucose-1-phosphate thymidylyltransferase: BF49_2512, BF49_5300.
  dTDP-glucose => dTDP-4-oxo-6-deoxy-D-glucose. dTDP-glucose <=> dTDP-4-oxo-6-deoxy-D-glucose + H2O (R06513, EC 4.2.1.46). Catalysed by dTDP-glucose 4,6-dehydratase: BF49_2513.

Compounds on the reference map, across all species
D-Glucose 1-phosphate; dTDP-glucose; dTDP-4-amino-4,6-dideoxy-D-glucose; Acarbose; dTDP-4-oxo-6-deoxy-D-glucose; Validamycin A; 2-epi-5-epi-Valiolone; 2-epi-5-epi-Valiolone 7-phosphate; 5-epi-Valiolone 7-phosphate; 5-epi-Valiolone; 2-Keto-5-epi-valiolone; Valienone; Valienone 7-phosphate; Salbostatin; Cetoniacytone A; Validoxylamine A; alpha-D-Sedoheptulopyranose 7-phosphate; Acarbose 7IV-phosphate; 5-epi-Valiolol 7-phosphate; 1-epi-Valienol 7-phosphate; 1,7-Diphospho-1-epi-valienol; NDP-1-epi-valienol 7-phosphate; dTDP-acarviose-7-phosphate; 1-epi-Valienol 1-phosphate; NDP-1-epi-valienol; Salbostatin 6'-phosphate; Validamine 7-phosphate; Validone 7-phosphate; Validoxylamine A 7'-phosphate; 2-Amino-5-epi-valiolone; 2-Aminovalienone; Cetoniacytone B; Validamycin B; Valienol 1-phosphate; GDP-valienol; Valienol 7-phosphate

The pathway described above: Acarbose and validamycin biosynthesis - Bradyrhizobium sp. BF49
KEGG pathway brad00525
Class: Metabolism > Biosynthesis of other secondary metabolites

Related pathways
  Pentose phosphate pathway; Amino sugar and nucleotide sugar metabolism
